Oxidative phosphorylation - Helicobacter pylori Shi470
KEGG pathway hps00190
Organism: Helicobacter pylori Shi470 (Prokaryotes > Bacteria > Campylobacterota > Helicobacter)
Derived from the reference map by orthology, which does not show that the pathway is active here.
Class: Metabolism > Energy metabolism

## Reactions
* Succinate + Quinone => Fumarate + Hydroquinone. Quinone + Succinate <=> Hydroquinone + Fumarate (R02164, EC 1.3.5.1). Catalysed by succinate dehydrogenase flavoprotein subunit: HPSH_00985; succinate dehydrogenase iron-sulfur subunit: frdB (HPSH_00980); succinate dehydrogenase subunit C: HPSH_00990.
* Ubiquinone + NADH + H+ => Ubiquinol + NAD+. Ubiquinone + NADH + H+ + 4 H+ <=> Ubiquinol + NAD+ + 4 H+ (R11945, EC 7.1.1.2). Catalysed by NADH-quinone oxidoreductase subunit A: HPSH_06530; NADH-quinone oxidoreductase subunit B: HPSH_06535; NADH-quinone oxidoreductase subunit C: HPSH_06540; NADH-quinone oxidoreductase subunit D: HPSH_06545; NADH-quinone oxidoreductase subunit E: HPSH_06550; NADH-quinone oxidoreductase subunit F: HPSH_06555; NADH-quinone oxidoreductase subunit G: HPSH_06560; NADH-quinone oxidoreductase subunit H: HPSH_06565; NADH-quinone oxidoreductase subunit I: HPSH_06570; NADH-quinone oxidoreductase subunit J: HPSH_06575; NADH-quinone oxidoreductase subunit K: HPSH_06580; NADH-quinone oxidoreductase subunit L: HPSH_06585; NADH-quinone oxidoreductase subunit M: HPSH_06590; NADH-quinone oxidoreductase subunit N: HPSH_06595.

## Other genes on the map
* HPSH_08090: ubiquinol cytochrome c oxidoreductase, Rieske 2Fe-2S subunit (fbcF) [K00411; EC 7.1.1.8]
* HPSH_08095: ubiquinol cytochrome c oxidoreductase, cytochrome b subunit (fbcH) [K00412]
* HPSH_08100: ubiquinol cytochrome c oxidoreductase, cytochrome c1 [K00413]
* HPSH_00725: cytochrome c oxidase, heme b and copper-binding subunit, membrane-bound (fixN) [K00404; EC 7.1.1.9]
* HPSH_00730: cytochrome c oxidase monoheme subunit [K00405]
* HPSH_00735: cbb3-type cytochrome c oxidase subunit Q (CcoQ) [K00407]
* HPSH_00740: cytochrome c oxidase diheme subunit [K00406]
* HPSH_06345: hypothetical protein [K08738]
* HPSH_05840: F0F1 ATP synthase subunit alpha [K02111; EC 7.1.2.2, 7.2.2.1]
* HPSH_05830: F0F1 ATP synthase subunit beta [K02112; EC 7.1.2.2, 7.2.2.1]
* HPSH_05835: F0F1 ATP synthase subunit gamma [K02115]
* atpC (HPSH_05825): F0F1 ATP synthase subunit epsilon [K02114]
* HPSH_02660: F0F1 ATP synthase subunit A [K02108]
* HPSH_05850: F0F1 ATP synthase subunit B [K02109]
* HPSH_05855: F0F1 ATP synthase subunit B' [K02109]
* HPSH_06275: F0F1 ATP synthase subunit C [K02110]
* HPSH_03760: inorganic pyrophosphatase [K01507; EC 3.6.1.1]
* HPSH_02260: polyphosphate kinase [K00937; EC 2.7.4.1]

## Modules complete in this genome
* Cytochrome c oxidase, cbb3-type (M00156)
* NADH:quinone oxidoreductase, prokaryotes (M00144)
* Cytochrome bc1 complex respiratory unit (M00151)
* F-type ATPase, prokaryotes and chloroplasts (M00157)
